One subsystem of AGORA2 Enterococcus faecalis B1290, a genome-scale metabolic model of Enterococcus faecalis B1290, version 2.01: 30 reactions and 36 genes.

reaction | equation | compartment | EC | gene rule | PMID
6-phospho-beta-glucosidase | H2O + Salicin 6-phosphate → 2-(Hydroxymethyl)phenol + D-Glucose 6-phosphate | cytosol | 3.2.1.86 | QAG_RS11125 or QAG_RS06790 or QAG_RS05865 or QAG_RS18590 or QAG_RS18685 or QAG_RS05040 or QAG_RS18595 | -
alpha-D-Glucose 6-phosphate ketol-isomerase | D-Glucose 6-phosphate ⇌ beta-D-glucose 6-phosphate | cytosol | 5.3.1.9 | QAG_RS05890 | -
beta-D-Glucose 6-phosphate ketol-isomerase | beta-D-glucose 6-phosphate ⇌ D-Fructose 6-phosphate | cytosol | 5.3.1.9 | QAG_RS05890 | -
Phosphofructokinase | ATP + D-Fructose 6-phosphate → ADP + D-Fructose 1,6-bisphosphate + H+ | cytosol | 2.7.1.11 | 1151209.3.1710_22.peg | -
Fructose-Bisphosphate Aldolase | D-Fructose 1,6-bisphosphate ⇌ Dihydroxyacetone phosphate + Glyceraldehyde 3-phosphate | cytosol | 4.1.2.13 | 1151209.3.112_5.peg | -
Triose-Phosphate Isomerase | Dihydroxyacetone phosphate ⇌ Glyceraldehyde 3-phosphate | cytosol | 5.3.1.1 | 1151209.3.865_45.peg | -
Glyceraldehyde-3-Phosphate Dehydrogenase | Glyceraldehyde 3-phosphate + NAD+ + phosphate ⇌ 3-Phospho-D-glyceroyl phosphate + H+ + NADH | cytosol | 1.2.1.12, 1.2.1.59 | - | -
Phosphoglycerate Kinase | 3-Phospho-D-glycerate + ATP ⇌ 3-Phospho-D-glyceroyl phosphate + ADP | cytosol | 2.7.2.3 | 1151209.3.866_30.peg | -
Fructose-Bisphosphatase | D-Fructose 1,6-bisphosphate + H2O → D-Fructose 6-phosphate + phosphate | cytosol | 3.1.3.11 | 1151209.3.435_9.peg | -
Glucose-6-Phosphate Isomerase | D-Glucose 6-phosphate ⇌ D-Fructose 6-phosphate | cytosol | 5.3.1.9 | 1151209.3.352_27.peg or 1151209.3.421_27.peg | -
phosphoglucomutase | beta D-Glucose 1-phosphate ⇌ beta-D-glucose 6-phosphate | cytosol | 5.4.2.2 | QAG_RS13265 or QAG_RS16565 | -
Phosphoglucomutase | D-Glucose 1-phosphate ⇌ D-Glucose 6-phosphate | cytosol | 5.4.2.2, 5.4.2.5, 5.4.2.8 | - | -
Salicin 6 phosphate glucohydrolase | H2O + Salicin 6-phosphate → 2-(Hydroxymethyl)phenol + beta-D-glucose 6-phosphate | cytosol | 3.2.1.86 | QAG_RS11125 or QAG_RS06790 or QAG_RS18590 or QAG_RS05865 or QAG_RS18595 or QAG_RS05040 or QAG_RS18685 | -
Arbutin 6-phosphate glucohydrolase | Arbutin 6-phosphate + H2O → D-Glucose 6-phosphate + Hydroquinone | cytosol | 3.2.1.86 | QAG_RS18595 or QAG_RS18685 or QAG_RS05040 or QAG_RS18590 or QAG_RS05865 or QAG_RS06790 or QAG_RS11125 | -
Arbutin 6-phosphate glucohydrolase | Arbutin 6-phosphate + H2O → beta-D-glucose 6-phosphate + Hydroquinone | cytosol | 3.2.1.86 | QAG_RS11125 or QAG_RS06790 or QAG_RS18590 or QAG_RS05865 or QAG_RS18595 or QAG_RS05040 or QAG_RS18685 | -
Acetyl Coenzyme A Synthetase | Acetate + ATP + CoA → Acetyl-CoA + AMP + Diphosphate | cytosol | 6.2.1.1 | - | -
pyruvate dehydrogenase (dihydrolipoamide) reversible | S-Acetyldihydrolipoamide + CoA ⇌ Acetyl-CoA + dihydrolipoamide | cytosol | 2.3.1.12 | QAG_RS05590 | -
pyruvate dehydrogenase (dihydrolipoamide dehydrogenase) | dihydrolipoamide + NAD+ → H+ + lipoamide + NADH | cytosol | 1.8.1.4 | QAG_RS05595 or QAG_RS20610 | -
alcohol dehydrogenase (ethanol) | Ethanol + NAD+ ⇌ Acetaldehyde + H+ + NADH | cytosol | 1.1.1.1, 1.1.1.71 | QAG_RS13540 or QAG_RS06925 or QAG_RS07820 | -
6-phospho-beta-glucosidase | 6-Phospho-beta-D-glucosyl-(1,4)-D-glucose + H2O → D-Glucose 6-phosphate + D-glucose | cytosol | 3.2.1.86 | QAG_RS05865 or QAG_RS18590 or QAG_RS05040 or QAG_RS18685 or QAG_RS18595 or QAG_RS11125 or QAG_RS06790 | -
aldose 1-epimerase (glucose), reversible | beta D-glucose ⇌ D-glucose | cytosol | 5.1.3.3 | QAG_RS13270 or QAG_RS04190 | -
Hexokinase (D-Glucose:ATP) | ATP + D-glucose → ADP + D-Glucose 6-phosphate + H+ | cytosol | 2.7.1.1, 2.7.1.2 | QAG_RS12245 | -
Enolase | D-Glycerate 2-phosphate ⇌ H2O + Phosphoenolpyruvate | cytosol | 4.2.1.11 | 1151209.3.864_3.peg | -
Pyruvate Kinase | ADP + H+ + Phosphoenolpyruvate → ATP + Pyruvate | cytosol | 2.7.1.40 | 1151209.3.1709_36.peg | -
L-Lactate Dehydrogenase | L-lactate + NAD+ ⇌ H+ + NADH + Pyruvate | cytosol | 1.1.1.27 | QAG_RS14755 or QAG_RS18405 | -
Pyruvate,phosphate dikinase. | ATP + phosphate + Pyruvate → AMP + H+ + Phosphoenolpyruvate + Diphosphate | cytosol | 2.7.9.1 | QAG_RS12930 | -
fructose-1-phosphate kinase | ATP + D-Fructose 1-phosphate → ADP + D-Fructose 1,6-bisphosphate + H+ | cytosol | 2.7.1.56 | (QAG_RS07730 or QAG_RS14495) and (QAG_RS14495 or QAG_RS14375) | -
ATPD-glucose 6-phosphotransferase | ATP + beta D-glucose → ADP + beta-D-glucose 6-phosphate + H+ | cytosol | 2.7.1.1 | QAG_RS12245 | -
Phosphofructokinase | ATP + D-Tagatose 6-phosphate → ADP + H+ + D-Tagatose 1,6-biphosphate | cytosol | 2.7.1.11 | ((QAG_RS14495 or QAG_RS07730) and (QAG_RS14375 or QAG_RS14495)) or QAG_RS12825 | -
Phosphoglycerate Mutase | D-Glycerate 2-phosphate ⇌ 3-Phospho-D-glycerate | cytosol | 5.4.2.1, 5.4.2.11, 5.4.2.12 | 1151209.3.2760_33.peg | -

Subsystem: Glycolysis/gluconeogenesis